Pathway: beta-Alanine metabolism - Staphylococcus aureus subsp. aureus TW20 (MRSA)
KEGG pathway suw00410
Organism: Staphylococcus aureus subsp. aureus TW20 (MRSA) (Prokaryotes > Bacteria > Bacilli > Staphylococcus)
Genes are placed on KEGG's reference pathway by orthology. The organism may not use every step.
Class: Metabolism > Metabolism of other amino acids

[Reactions]
  beta-Alanine <=> 3-Oxopropanoate. beta-Alanine + 2-Oxoglutarate <=> 3-Oxopropanoate + L-Glutamate (R00908, EC 2.6.1.19). Catalysed by 4-aminobutyrate aminotransferase: SATW20_27430.
  beta-Alanine => Pantothenate. ATP + (R)-Pantoate + beta-Alanine <=> AMP + Diphosphate + Pantothenate (R02473, EC 6.3.2.1). Catalysed by pantoate--beta-alanine ligase: panC (SATW20_27370).
  L-Aspartate => beta-Alanine. L-Aspartate <=> beta-Alanine + CO2 (R00489, EC 4.1.1.11). Catalysed by aspartate 1-decarboxylase: panD (SATW20_27360).
  3-Aminopropanal => beta-Alanine. 3-Aminopropanal + NAD+ + H2O <=> beta-Alanine + NADH + H+ (R00904, EC 1.2.1.3). Catalysed by aldehyde dehydrogenase (NAD+): SATW20_01780, SATW20_22600.
  4-Aminobutyraldehyde => 4-Aminobutanoate. 4-Aminobutyraldehyde + NAD+ + H2O <=> 4-Aminobutanoate + NADH + H+ (R02549, EC 1.2.1.3). Catalysed by aldehyde dehydrogenase (NAD+): SATW20_01780, SATW20_22600.
